One subsystem of blankName (bioengtaltech/eciYali5-GEM), a genome-scale metabolic model of Yarrowia lipolytica CLIB122: 31 reactions and 13 genes.

1. peroxisomal acyl-CoA thioesterase (6:0)
   hexanoyl-CoA + H2O → H+_p+1 + hexanoate + CoA  (peroxisome)
   Genes: YALI0F14729g

2. 3-hydroxyacyl-CoA dehydrogenase (3-oxodecanoyl-CoA)
   NAD + (R)-3-hydroxydecanoyl-CoA ⇌ H+_p+1 + NADH + 3-oxodecanoyl-CoA  (peroxisome)
   Genes: YALI0E15378g

3. 3-hydroxyacyl-CoA dehydrogenase (3-oxododecanoyl-CoA)
   NAD + (R)-3-hydroxylauroyl-CoA ⇌ H+_p+1 + NADH + 3-oxolauroyl-CoA  (peroxisome)
   Genes: YALI0E15378g

4. 3-hydroxyacyl-CoA dehydrogenase (3-oxohexadecanoyl-CoA)
   NAD + (R)-3-hydroxypalmitoyl-CoA ⇌ H+_p+1 + NADH + 3-oxopalmitoyl-CoA  (peroxisome)
   Genes: YALI0E15378g

5. 3-hydroxyacyl-CoA dehydrogenase (3-oxooctadecanoyl-CoA)
   NAD + (R)-3-hydroxyoctadecanoyl-CoA ⇌ H+_p+1 + NADH + 3-oxooctadecanoyl-CoA  (peroxisome)
   Genes: YALI0E15378g

6. 3-hydroxyacyl-CoA dehydrogenase (3-oxotetradecanoyl-CoA)
   (R)-3-hydroxytetradecanoyl-CoA + NAD ⇌ 3-oxotetradecanoyl-CoA + H+_p+1 + NADH  (peroxisome)
   Genes: YALI0E15378g

7. acetyl-CoA C-acyltransferase (lauroyl-CoA)
   3-oxotetradecanoyl-CoA + CoA → acetyl-CoA + lauroyl-CoA  (peroxisome)
   Genes: YALI0E18568g

8. carnitine O-acetyltransferase
   acetyl-CoA + (R)-carnitine ⇌ CoA + O-acetylcarnitine  (peroxisome)
   Genes: YALI0B10340g

9. peroxisomal acyl-CoA thioesterase
   lauroyl-CoA + H2O → H+_p+1 + CoA + laurate  (peroxisome)
   Genes: YALI0F14729g

10. acetyl-CoA C-acyltransferase (myristoyl-CoA)
   CoA + 3-oxopalmitoyl-CoA → acetyl-CoA + myristoyl-CoA  (peroxisome)
   Genes: YALI0E18568g

11. peroxisomal acyl-CoA thioesterase
   myristoyl-CoA + H2O → H+_p+1 + CoA + myristate  (peroxisome)
   Genes: YALI0F14729g

12. acetyl-CoA C-acyltransferase (decanoyl-CoA)
   CoA + 3-oxolauroyl-CoA → acetyl-CoA + decanoyl-CoA  (peroxisome)
   Genes: YALI0E18568g

13. peroxisomal acyl-CoA thioesterase
   decanoyl-CoA + H2O → H+_p+1 + CoA + decanoate  (peroxisome)
   Genes: YALI0F14729g

14. acetyl-CoA C-acyltransferase (octanoyl-CoA)
   CoA + 3-oxodecanoyl-CoA → acetyl-CoA + octanoyl-CoA  (peroxisome)
   Genes: YALI0E18568g

15. peroxisomal acyl-CoA thioesterase
   octanoyl-CoA + H2O → H+_p+1 + CoA + octanoate  (peroxisome)
   Genes: YALI0F14729g

16. peroxisomal acyl-CoA thioesterase (16:1)
   palmitoleoyl-CoA + H2O → H+_p+1 + palmitoleate + CoA  (peroxisome)
   Genes: YALI0F14729g

17. peroxisomal acyl-CoA thioesterase (18:1)
   oleoyl-CoA + H2O → H+_p+1 + oleate + CoA  (peroxisome)
   Genes: YALI0F14729g

18. 2-enoyl-CoA hydratase (3-hydroxydecanoyl-CoA)
   trans-dec-2-enoyl-CoA + H2O → (R)-3-hydroxydecanoyl-CoA  (peroxisome)
   Genes: YALI0E15378g

19. 2-enoyl-CoA hydratase (3-hydroxydodecanoyl-CoA)
   trans-dodec-2-enoyl-CoA + H2O → (R)-3-hydroxylauroyl-CoA  (peroxisome)
   Genes: YALI0E15378g

20. 2-enoyl-CoA hydratase (3-hydroxytetradecanoyl-CoA)
   trans-tetradec-2-enoyl-CoA + H2O → (R)-3-hydroxytetradecanoyl-CoA  (peroxisome)
   Genes: YALI0E15378g

21. 2-enoyl-CoA hydratase (3-hydroxyhexadecanoyl-CoA)
   hexadec-2-enoyl-CoA + H2O → (R)-3-hydroxypalmitoyl-CoA  (peroxisome)
   Genes: YALI0E15378g

22. 2-enoyl-CoA hydratase (3-hydroxyoctadecanoyl-CoA)
   trans-octadec-2-enoyl-CoA + H2O → (R)-3-hydroxyoctadecanoyl-CoA  (peroxisome)
   Genes: YALI0E15378g

23. 2-enoyl-CoA hydratase (3-hydroxyhexacosanoyl-CoA)
   trans-hexacos-2-enoyl-CoA + H2O → (R)-3-hydroxyhexacosanoyl-CoA  (peroxisome)
   Genes: YALI0E15378g

24. carnitine O-acetyltransferase
   (R)-carnitine + acetyl-CoA ⇌ O-acetylcarnitine + CoA  (cytoplasm)
   Genes: YALI0F21197g

25. carnitine O-acetyltransferase
   O-acetylcarnitine + CoA ⇌ (R)-carnitine + acetyl-CoA  (mitochondrion)
   Genes: YALI0B10340g

26. fatty acid oxidation (C18:2)
   8 NAD + 8 CoA + 6 oxygen + 8 H2O + octadec-9-ynoyl-CoA → 8 H+_p+1 + 8 NADH + 9 acetyl-CoA + 6 hydrogen peroxide  (peroxisome)
   Genes: YALI0C23859g or YALI0D24750g or YALI0E06567g or YALI0E27654g or YALI0E32835g or (YALI0F10857g and YALI0E18568g and YALI0E15378g and YALI0F22121g)

27. peroxisomal acyl-CoA thioesterase
   palmitoyl-CoA + H2O → H+_p+1 + CoA + palmitate  (peroxisome)
   Genes: YALI0F14729g

28. peroxisomal acyl-CoA thioesterase
   stearoyl-CoA + H2O → H+_p+1 + CoA + stearate  (peroxisome)
   Genes: YALI0F14729g

29. peroxisomal acyl-CoA thioesterase (18:2)
   linoleoyl-CoA + H2O → H+_p+1 + linoleate + CoA  (peroxisome)
   Genes: YALI0F14729g

30. peroxisomal acyl-CoA thioesterase (4:0)
   butanoyl-CoA + H2O → H+_p+1 + butyrate + CoA  (peroxisome)
   Genes: YALI0F14729g

31. fatty-acid--CoA ligase (butyrate)
   butyrate + CoA + ATP → butanoyl-CoA + AMP + diphosphate  (peroxisome)
   Genes: YALI0E16016g

Genes: YALI0E18568g, YALI0F14729g, YALI0E15378g, YALI0F21197g, YALI0B10340g, YALI0C23859g, YALI0D24750g, YALI0E06567g, YALI0E27654g, YALI0E32835g, YALI0F10857g, YALI0F22121g, YALI0E16016g

Subsystem: Fatty acid metabolism